One subsystem of Peptoniphilus_6 (cgj-tang/MAMBO_MCMC_run), a genome-scale metabolic model of an organism or community that the file does not name: 3 reactions and 3 genes.
The model file names no subsystems; reactions are grouped by the subsystem or pathway that their identifiers have in BiGG, VMH, KEGG or MetaCyc, so a group may be only a fragment of its pathway.

- PPi + Biotinyl-5-AMP -> ATP + H+ + BIOT in the cytosol_0. Biotin:CoA ligase (AMP-forming) (EC 6.2.1.11, 6.3.4.10, 6.3.4.11), encoded by kb|g.3379.peg.565.
- S-Adenosyl-L-methionine + 8-Amino-7-oxononanoate <-> 7-8-Diaminononanoate + S-Adenosyl-4-methylthio-2-oxobutanoate in the cytosol_0. S-Adenosyl-L-methionine:8-amino-7-oxononanoate aminotransferase (EC 2.6.1.62), encoded by kb|g.3379.peg.834.
- ATP + CO2 + 7-8-Diaminononanoate -> ADP + Phosphate + 3 H+ + Dethiobiotin in the cytosol_0. 7,8-Diaminononanoate:carbon-dioxide cyclo-ligase (EC 6.3.3.3), encoded by kb|g.3379.peg.726.

Genes: kb|g.3379.peg.565, kb|g.3379.peg.726, kb|g.3379.peg.834

Subsystem: Biotin metabolism